Glutathione metabolism in Corynebacterium jeikeium K411
Subsystem of 306537.10 (emmamglass/PATHGENN), a genome-scale metabolic model of Corynebacterium jeikeium K411. It holds 8 reactions and 9 genes.
The model file names no subsystems; reactions are grouped by the subsystem or pathway that their identifiers have in BiGG, VMH, KEGG or MetaCyc, so a group may be only a fragment of its pathway.
Gene identifiers with a prefix, such as cjk:jk1693, appear to be sequence matches in KEGG and can belong to other species.

1. Isocitrate Dehydrogenase (Nadp+) (rxn33806_c), EC 1.1.1.42
   NADP + Isocitrate → NADPH + CO2 + 2-Oxoglutarate  (cytosol)
   Genes: cjk:jk1693

2. (5-Glutamyl)-peptide:amino-acid 5-glutamyltransferase (rxn11997_c), EC 2.3.2.2
   R-S-Glutathione + H2O ⇌ R-S-Cysteinylglycine + L-Glutamate  (cytosol)
   Genes: hpaz:K756_11830

3. Glutathione Gamma-Glutamylaminopeptidase (rxn33431_c), EC 2.3.2.2, 3.4.19.13
   H2O + GSH ⇌ L-Glutamate + Cys-Gly  (cytosol)
   Genes: hpaz:K756_11830

4. Gamma-Glutamylcysteine Synthetase (rxn27893_c), EC 6.3.2.2
   ATP + L-Glutamate + L-Cysteine → gamma-Glutamylcysteine + ADP + Phosphate + H+  (cytosol)
   Genes: cjk:jk0264 or req:REQ_04660

5. Glutathione Synthase (rxn27892_c), EC 6.3.2.3
   ATP + Glycine + gamma-Glutamylcysteine → ADP + Phosphate + GSH + H+  (cytosol)
   Genes: brev:E7T10_01245

6. Glutathione:L-Amino-Acid 5-Glutamyltransferase (rxn05952_c), EC 2.3.2.2
   L-Amino acid + GSH ⇌ (5-L-Glutamyl)-L-amino acid + Cys-Gly  (cytosol)
   Genes: hpaz:K756_11830

7. L-cysteinylglycine dipeptidase (rxn32991_c), EC 3.4.11.1, 3.4.11.2, 3.4.11.23
   H2O + Cys-Gly ⇌ Glycine + L-Cysteine  (cytosol)
   Genes: cjk:jk0709 or cjk:jk1387 or caci:CLOAM1498 or cjk:jk0539

8. Cytosol Aminopeptidase (rxn31689_c), EC 3.4.11.1, 3.4.11.2, 3.4.11.23
   H2O + R-S-Cysteinylglycine ⇌ R-S-Alanine + Glycine  (cytosol)
   Genes: cjk:jk0709 or cjk:jk1387 or caci:CLOAM1498 or cjk:jk0539

Genes: cjk:jk1693, hpaz:K756_11830, cjk:jk0709, cjk:jk1387, caci:CLOAM1498, cjk:jk0539, cjk:jk0264, req:REQ_04660, brev:E7T10_01245